One subsystem of HMR2 (ImNotaGit/MTA), a genome-scale metabolic model of Homo sapiens: 115 reactions and 30 genes.

1. HMR_2514
   (4Z,7Z,10Z,13Z,16Z,19Z)-docosahexaenoyl-CoA [cytosol] <-> (4Z,7Z,10Z,13Z,16Z,19Z)-docosahexaenoyl-CoA [peroxisome]

2. HMR_2412
   (4Z,7Z,10Z,13Z,16Z)-docosapentaenoyl-CoA [cytosol] <-> (4Z,7Z,10Z,13Z,16Z)-docosapentaenoyl-CoA [peroxisome]

3. HMR 3106
   acetyl-CoA [cytosol] <-> acetyl-CoA [peroxisome]

4. HMR 3478
   phytanic acid [cytosol] -> phytanic acid [peroxisome]

5. HMR_3481
   phytanoyl-CoA [cytosol] <-> phytanoyl-CoA [peroxisome]

6. HMR_3517
   4(R),8-dimethyl-nonanoyl-CoA [cytosol] <-> 4(R),8-dimethyl-nonanoyl-CoA [peroxisome]

7. HMR_0028
   activation-ppara [cytosol] -> activation-ppara [peroxisome]
   Genes: ACOX1 or PEX11A

8. HMR_1622
   3alpha,7alpha,12alpha-trihydroxy-5beta-cholestanate [cytosol] + ATP [cytosol] + H2O [cytosol] -> 3alpha,7alpha,12alpha-trihydroxy-5beta-cholestanate [peroxisome] + ADP [cytosol] + Pi [cytosol]

9. HMR 1623
   3alpha,7alpha,12alpha-trihydroxy-5beta-cholestanate [cytosol] <-> 3alpha,7alpha,12alpha-trihydroxy-5beta-cholestanate [peroxisome]

10. 7Alpha-Hydroxycholest-4-En-3-One 12Alpha-Hydroxylase, EC 1.14.13.95
   25(R)THCA-CoA [cytosol] <-> 25(R)THCA-CoA [peroxisome]
   Genes: CYP8B1

11. HMR_1656
   choloyl-CoA [cytosol] <-> choloyl-CoA [peroxisome]

12. Cholate Coenzyme A Ligase, EC 6.2.1.7
   cholate [peroxisome] -> cholate [cytosol]
   Genes: SLC27A5 or SLC27A2

13. HMR_1696
   3alpha,7alpha-dihydroxy-5beta-cholestanate [cytosol] + ATP [cytosol] + H2O [cytosol] <-> 3alpha,7alpha-dihydroxy-5beta-cholestanate [peroxisome] + ADP [cytosol] + Pi [cytosol]

14. HMR 1701
   25(R)DHCA-CoA [cytosol] <-> 25(R)DHCA-CoA [peroxisome]

15. HMR_1702
   25(R)DHCA-CoA [endoplasmic reticulum] + 2 ATP [endoplasmic reticulum] + 2 H2O [endoplasmic reticulum] -> 25(R)DHCA-CoA [peroxisome] + 2 ADP [endoplasmic reticulum] + 2 Pi [endoplasmic reticulum]

16. HMR_1717
   chenodeoxycholoyl-CoA [cytosol] <-> chenodeoxycholoyl-CoA [peroxisome]

17. HMR 1758
   25(R)TetraHCA-CoA [cytosol] -> 25(R)TetraHCA-CoA [peroxisome]

18. HMR 1759
   3,7,24THCA-CoA [cytosol] -> 3,7,24THCA-CoA [peroxisome]

19. HMR_1836
   deoxycholoyl-CoA [cytosol] <-> deoxycholoyl-CoA [peroxisome]

20. HMR_9014
   GSH [cytosol] -> GSH [peroxisome]

21. HMR_0707
   GO3P [peroxisome] -> GO3P [cytosol]

22. HMR 1104
   leukotriene B4 [cytosol] <-> leukotriene B4 [peroxisome]

23. HMR 1135
   20-COOH-LTB4 [cytosol] <-> 20-COOH-LTB4 [peroxisome]

24. HMR_1144
   5-oxo-6-trans-LTB4 [cytosol] <-> 5-oxo-6-trans-LTB4 [peroxisome]

25. HMR_1172
   3-oxo-10(R)-hydroxy-octadeca-(6E,8E,12Z)-trienoate [cytosol] <-> 3-oxo-10(R)-hydroxy-octadeca-(6E,8E,12Z)-trienoate [peroxisome]

26. HMR_1188
   5-oxo-(6E)-12-epi-LTB4 [cytosol] <-> 5-oxo-(6E)-12-epi-LTB4 [peroxisome]

27. HMR_1214
   3-oxo-10(S)-hydroxy-octadeca-(6E,8E,12Z)-trienoate [cytosol] <-> 3-oxo-10(S)-hydroxy-octadeca-(6E,8E,12Z)-trienoate [peroxisome]

28. HMR 1242
   20-COOH-10,11-dihydro-LTB4 [cytosol] <-> 20-COOH-10,11-dihydro-LTB4 [peroxisome]

29. HMR_1268
   10,11-dihydro-LTB4-CoA [cytosol] -> 10,11-dihydro-LTB4-CoA [peroxisome]

30. HMR 1283
   10,11-dihydro-12-epi-LTB4 [cytosol] <-> 10,11-dihydro-12-epi-LTB4 [peroxisome]

31. HMR_1286
   leukotriene E4 [cytosol] -> leukotriene E4 [peroxisome]

32. HMR_1443
   (R)-mevalonate [cytosol] <-> (R)-mevalonate [peroxisome]

33. HMR_2067
   estrone-2,3-quinone [cytosol] <-> estrone-2,3-quinone [peroxisome]

34. HMR_2082
   estrone-3,4-quinone [cytosol] <-> estrone-3,4-quinone [peroxisome]

35. HMR_2093
   17beta-estradiol-3,4-quinone [cytosol] <-> 17beta-estradiol-3,4-quinone [peroxisome]

36. HMR_2104
   17beta-estradiol-2,3-quinone [cytosol] <-> 17beta-estradiol-2,3-quinone [peroxisome]

37. HMR_2407
   (6Z,9Z,12Z,15Z,18Z)-tetracosapentaenoyl-CoA [cytosol] <-> (6Z,9Z,12Z,15Z,18Z)-tetracosapentaenoyl-CoA [peroxisome]
   Genes: ABCD1

38. HMR_2509
   (6Z,9Z,12Z,15Z,18Z,21Z)-tetracosahexaenoyl-CoA [cytosol] <-> (6Z,9Z,12Z,15Z,18Z,21Z)-tetracosahexaenoyl-CoA [peroxisome]
   Genes: ABCD1

39. HMR_2547
   5-oxo-EPE [cytosol] <-> 5-oxo-EPE [peroxisome]

40. HMR_2575
   EPA [cytosol] <-> EPA [peroxisome]

41. HMR_3007
   H+ [cytosol] + L-lactate [cytosol] <-> H+ [peroxisome] + L-lactate [peroxisome]
   Genes: SLC16A1

42. HMR_3008
   ATP [cytosol] + H2O [cytosol] + propanoyl-CoA [cytosol] -> ADP [cytosol] + Pi [cytosol] + propanoyl-CoA [peroxisome]
   Genes: IDH3G or PDZD4 or ABCD1 or SLC6A8 or PNCK or DUSP9 or SSR4 or SRPK3 or BCAP31 or PLXNB3 or L1CAM or ABCD1P2

43. HMR_5362
   propanoyl-CoA [cytosol] <-> propanoyl-CoA [peroxisome]

44. HMR_3011
   ATP [cytosol] + H2O [cytosol] + palmitoyl-CoA [cytosol] -> ADP [cytosol] + palmitoyl-CoA [peroxisome] + Pi [cytosol]
   Genes: IDH3G or PDZD4 or ABCD1 or SLC6A8 or PNCK or DUSP9 or SSR4 or SRPK3 or BCAP31 or PLXNB3 or L1CAM or ABCD1P2

45. HMR_3013
   ATP [cytosol] + H2O [cytosol] + linoleoyl-CoA [cytosol] -> ADP [cytosol] + linoleoyl-CoA [peroxisome] + Pi [cytosol]
   Genes: IDH3G or PDZD4 or ABCD1 or SLC6A8 or PNCK or DUSP9 or SSR4 or SRPK3 or BCAP31 or PLXNB3 or L1CAM or ABCD1P2

46. HMR_3014
   arachidonyl-CoA [cytosol] + ATP [cytosol] + H2O [cytosol] -> ADP [cytosol] + arachidonyl-CoA [peroxisome] + Pi [cytosol]
   Genes: IDH3G or PDZD4 or ABCD1 or SLC6A8 or PNCK or DUSP9 or SSR4 or SRPK3 or BCAP31 or PLXNB3 or L1CAM or ABCD1P2

47. HMR_3017
   (13Z)-eicosenoyl-CoA [cytosol] + ATP [cytosol] + H2O [cytosol] -> (13Z)-eicosenoyl-CoA [peroxisome] + ADP [cytosol] + Pi [cytosol]
   Genes: IDH3G or PDZD4 or ABCD1 or SLC6A8 or PNCK or DUSP9 or SSR4 or SRPK3 or BCAP31 or PLXNB3 or L1CAM or ABCD1P2

48. HMR 3018
   tricosanoyl-CoA [cytosol] <-> tricosanoyl-CoA [peroxisome]
   Genes: ABCD1

49. HMR_3019
   tetracosanoyl-CoA [cytosol] <-> tetracosanoyl-CoA [peroxisome]
   Genes: ABCD1

50. HMR_3020
   (15Z)-tetracosenoyl-CoA [cytosol] -> (15Z)-tetracosenoyl-CoA [peroxisome]
   Genes: ABCD1

51. HMR 3021
   12,15,18,21-tetracosatetraenoyl-CoA [cytosol] <-> 12,15,18,21-tetracosatetraenoyl-CoA [peroxisome]
   Genes: ABCD1

52. HMR_3022
   hexacosanoyl-CoA [cytosol] <-> hexacosanoyl-CoA [peroxisome]
   Genes: ABCD1

53. HMR 3023
   hexacosenoyl-CoA [cytosol] -> hexacosenoyl-CoA [peroxisome]
   Genes: ABCD1

54. HMR_3024
   (9Z,12Z,15Z,18Z,21Z)-tetracosapentaenoyl-CoA [cytosol] <-> (9Z,12Z,15Z,18Z,21Z)-tetracosapentaenoyl-CoA [peroxisome]
   Genes: ABCD1

55. HMR_3025
   (9Z,12Z,15Z,18Z)-tetracosatetraenoyl-CoA [cytosol] <-> (9Z,12Z,15Z,18Z)-tetracosatetraenoyl-CoA [peroxisome]
   Genes: ABCD1

56. HMR_3026
   L-carnitine [cytosol] <-> L-carnitine [peroxisome]
   Genes: SLC22A5

57. HMR_3473
   AMP [peroxisome] + ATP [cytosol] -> AMP [cytosol] + ATP [peroxisome]
   Genes: SLC25A17

58. HMR_3848
   glycine [cytosol] <-> glycine [peroxisome]

59. HMR_3850
   sarcosine [cytosol] <-> sarcosine [peroxisome]

60. HMR 3867
   formaldehyde [cytosol] <-> formaldehyde [peroxisome]

61. HMR_3947
   H2O2 [cytosol] <-> H2O2 [peroxisome]

62. HMR_3948
   isopentenyl-pPP [cytosol] <-> isopentenyl-pPP [peroxisome]

63. HMR_4393
   DHAP [cytosol] <-> DHAP [peroxisome]

64. HMR_4468
   serine [cytosol] <-> serine [peroxisome]

65. HMR_4469
   hydroxypyruvate [cytosol] <-> hydroxypyruvate [peroxisome]

66. HMR_4647
   xanthine [cytosol] <-> xanthine [peroxisome]

67. HMR 4790
   alanine [cytosol] <-> alanine [peroxisome]
   Genes: TP250

68. HMR_4890
   H2O [cytosol] <-> H2O [peroxisome]

69. HMR_4900
   O2 [cytosol] <-> O2 [peroxisome]

70. HMR_4908
   ADP [cytosol] + ATP [peroxisome] <-> ADP [peroxisome] + ATP [cytosol]

71. HMR_4915
   CoA [cytosol] <-> CoA [peroxisome]

72. HMR_4924
   CO2 [cytosol] <-> CO2 [peroxisome]

73. HMR_4930
   H+ [cytosol] + pyruvate [cytosol] <-> H+ [peroxisome] + pyruvate [peroxisome]
   Genes: SLC16A8 or SLC16A6 or SLC16A7 or SLC16A3 or SLC16A1 or SLC16A4 or SLC16A5

74. HMR_4945
   formyl-CoA [cytosol] <-> formyl-CoA [peroxisome]

75. HMR_4986
   taurine [cytosol] <-> taurine [peroxisome]

76. HMR_5452
   Na+ [cytosol] + taurine [cytosol] <-> Na+ [peroxisome] + taurine [peroxisome]
   Genes: SLC6A6

77. HMR_5344
   H+ [cytosol] + Pi [cytosol] <-> H+ [peroxisome] + Pi [peroxisome]

78. HMR_5346
   PPi [cytosol] <-> PPi [peroxisome]

79. HMR_5414
   sn-glycerol-3-phosphate [cytosol] <-> sn-glycerol-3-phosphate [peroxisome]

80. HMR_5453
   Na+ [cytosol] <-> Na+ [peroxisome]

81. HMR_6928
   spermine [cytosol] <-> spermine [peroxisome]

82. HMR_6937
   spermidine [cytosol] <-> spermidine [peroxisome]

83. HMR_6987
   succinate [cytosol] <-> succinate [peroxisome]

84. HMR_7590
   acylglycerone-phosphate [cytosol] <-> acylglycerone-phosphate [peroxisome]

85. HMR_7596
   alkyl-glycerone-3-phosphate [cytosol] <-> alkyl-glycerone-3-phosphate [peroxisome]

86. HMR_7640
   D-aspartate [cytosol] <-> D-aspartate [peroxisome]

87. HMR_7646
   D-alanine [cytosol] -> D-alanine [peroxisome]
   Genes: SLC36A1

88. HMR_7705
   glycolate [cytosol] -> glycolate [peroxisome]

89. HMR_7707
   glyoxalate [cytosol] <-> glyoxalate [peroxisome]

90. HMR_7771
   NAD+ [peroxisome] -> NAD+ [cytosol]

91. HMR_7775
   NADH [cytosol] -> NADH [peroxisome]

92. HMR_7777
   NADP+ [peroxisome] -> NADP+ [cytosol]

93. HMR_7779
   NADPH [cytosol] -> NADPH [peroxisome]

94. HMR_7782
   ADP [cytosol] <-> ADP [peroxisome]

95. HMR_7783
   AMP [cytosol] <-> AMP [peroxisome]

96. HMR_7785
   ATP [cytosol] <-> ATP [peroxisome]

97. HMR_7788
   FADH2 [cytosol] <-> FADH2 [peroxisome]

98. HMR_7790
   FAD [cytosol] <-> FAD [peroxisome]

99. HMR_7797
   AKG [cytosol] <-> AKG [peroxisome]

100. HMR_8016
   lysine [cytosol] -> lysine [peroxisome]

101. HMR_8020
   1-piperideine-6-carboxylate [cytosol] <-> 1-piperideine-6-carboxylate [peroxisome]

102. HMR_8359
   acetaldehyde [cytosol] <-> acetaldehyde [peroxisome]

103. HMR_8414
   O2- [cytosol] <-> O2- [peroxisome]

104. HMR_8422
   1-alkyldihydroxyacetone-phosphate [cytosol] <-> 1-alkyldihydroxyacetone-phosphate [peroxisome]

105. HMR_8754
   hypoxanthine [cytosol] -> hypoxanthine [peroxisome]

106. HMR_8756
   ethanol [cytosol] <-> ethanol [peroxisome]

107. HMR_8860
   urate [peroxisome] -> urate [cytosol]

108. HMR_8926
   NH3 [cytosol] <-> NH3 [peroxisome]

109. HMR 9179
   D-ornithine [cytosol] <-> D-ornithine [peroxisome]

110. HMR_9181
   D-arginine [cytosol] <-> D-arginine [peroxisome]

111. HMR_9678
   palmitate [peroxisome] -> palmitate [cytosol]

112. HMR_9679
   acetate [peroxisome] <-> acetate [cytosol]

113. Oxaloacetate transport, glycosomal
   OAA [peroxisome] <-> OAA [cytosol]

114. HMR_0713
   AKG [cytosol] + isocitrate [peroxisome] -> AKG [peroxisome] + isocitrate [cytosol]
   Genes: HIF1A

115. HMR_6986
   isocitrate [cytosol] <-> isocitrate [peroxisome]

Genes: ACOX1, PEX11A, CYP8B1, SLC27A5, SLC27A2, HIF1A, ABCD1, SLC16A1, IDH3G, PDZD4, SLC6A8, PNCK, DUSP9, SSR4, SRPK3, BCAP31, PLXNB3, L1CAM, ABCD1P2, SLC22A5, SLC25A17, TP250, SLC16A8, SLC16A6, SLC16A7, SLC16A3, SLC16A4, SLC16A5, SLC6A6, SLC36A1

Subsystem: Transport, peroxisomal